One subsystem of BPE_RA7 (Devlin-Moyer/macaw), a genome-scale metabolic model of an organism or community that the file does not name: 4 reactions and 7 genes.

- 2 ATP + L-glutamine + hydrogencarbonate + H2O -> 2 ADP + carbamoyl phosphate + L-glutamate + 2 H+ + phosphate in the system. carbamoyl phosphate synthase;carbamoyl-phosphate synthetase;glutamine-dependent carbamoyl-phosphate synthase;carbamoyl-phosphate synthase (glutamine-hydrolysing);carbamoyl phosphate synthetase (EC 6.3.5.5), encoded by BP1452 or BP1453.
- carbamoyl phosphate + L-aspartate <-> N-carbamoyl-L-aspartate + H+ + phosphate in the system. aspartate carbamoyltransferase;aspartate transcarbamylase (EC 2.1.3.2), encoded by BP0321 or BP2562.
- (S)-dihydroorotate + H2O <-> N-carbamoyl-L-aspartate + H+ in the system. dihydrooratase;dihydroorotase (EC 3.5.2.3), encoded by BP0322 or BP3035.
- orotidine 5'-phosphate + diphosphate <-> orotate + 5-phospho-alpha-D-ribose 1-diphosphate in the system. orotate phosphoribosyltransferase (EC 2.4.2.10), encoded by BP0370.

Genes: BP1452, BP1453, BP0321, BP2562, BP0322, BP3035, BP0370

Subsystem: UMP biosynthesis II